Serotonin and melatonin biosynthesis in Homo sapiens
Subsystem of blankName (saracardoso/Metabolic_Models), a genome-scale metabolic model of Homo sapiens. It holds 13 reactions and 29 genes.

- O2 + tetrahydrobiopterin + tryptophan -> 4alpha-hydroxytetrahydrobiopterin + 5-hydroxy-L-tryptophan in the cytosol. MAR04537 (EC 1.14.16.4), encoded by TPH1 or TPH2.
- 5-hydroxy-L-tryptophan + H+ -> CO2 + serotonin in the cytosol. MAR04545 (EC 4.1.1.28), encoded by DDC. PMID 11513473. Closed in the default model.
- acetyl-CoA + serotonin -> CoA + H+ + N-acetyl-serotonin in the cytosol. MAR04546 (EC 2.3.1.87), encoded by AANAT.
- N-acetyl-serotonin + SAM -> H+ + melatonin + SAH in the cytosol. MAR04547 (EC 2.1.1.4), encoded by ASMT.
- 6-hydroxymelatonin + H+ <-> hydroxide + melatonin in the cytosol. MAR04548 (EC 1.14.14.1), encoded by CYP1B1 or CYP1A1 or CYP1A2. PMID 12044950.
- hydroxide + melatonin -> melatonin radical in the cytosol. MAR04552, no gene assigned. PMID 12044950. Closed in the default model.
- melatonin + O2 -> formyl-N-acetyl-5-methoxykynurenamine in the cytosol. MAR04550 (EC 1.13.11.52), encoded by IDO1 or IDO2. PMID 12044950, 12044950. Closed in the default model.
- H2O + O2 + serotonin -> 5-hydroxyindoleacetaldehyde + H+ + H2O2 + NH3 in the cytosol. MAR04558 (EC 1.4.3.4), encoded by MAOB or MAOA.
- 5-hydroxyindoleacetaldehyde + H2O + NAD+ -> 5-hydroxyindoleacetate + 2 H+ + NADH in the cytosol. MAR04559 (EC 1.2.1.3), encoded by ALDH3A2 or ALDH2 or ALDH1B1 or ALDH9A1 or ALDH7A1. PMID 8155713, 8605195. Closed in the default model.
- 5-hydroxyindoleacetaldehyde + H2O + O2 -> 5-hydroxyindoleacetate + H+ + H2O2 in the cytosol. MAR04560 (EC 1.2.3.1), encoded by AOX1. PMID 11569919, 16143537.
- 5-hydroxyindoleacetaldehyde + H+ + NADPH <-> 5-hydroxytryptophol + NADP+ in the cytosol. MAR04561 (EC 1.1.1.1), encoded by ADHFE1 or ADH6 or ADH1A or ADH7 or ADH1B or ADH5 or ADH4 or ADH1C. PMID 10336614, 10336614, 10336614.
- 5-hydroxytryptophol + SAM -> 5-methoxytryptophol + H+ + SAH in the cytosol. MAR04563 (EC 2.1.1.6), encoded by COMT or LRRC51 or TOMT. PMID 7743212, 11821057.
- cyclic-3-hydroxymelatonin + H2O -> hydroxide + melatonin radical in the cytosol. MAR04553, no gene assigned. PMID 12044950. Closed in the default model.